Amino Acid Metabolism in Porphyromonas gingivalis ATCC 33277
Subsystem of EMBL GEMs Porphyromonas gingivalis ATCC 33277, a genome-scale metabolic model of Porphyromonas gingivalis ATCC 33277. It holds 3 reactions and 3 genes.
The model file names no subsystems; reactions are grouped by the subsystem or pathway that their identifiers have in BiGG, VMH, KEGG or MetaCyc, so a group may be only a fragment of its pathway.

1. Carboxyspermidine dehydrogenase, EC 1.5.1.43
   L-Aspartate 4-semialdehyde + H+ + Nicotinamide adenine dinucleotide phosphate - reduced + Putrescine -> H2O + Nicotinamide adenine dinucleotide phosphate + Carboxyspermidine  (cytosol)
   Genes: PGN_RS03400

2. Carboxynorspermidine decarboxylase, EC 4.1.1.96
   H+ + Carboxyspermidine -> CO2 + Spermidine  (cytosol)
   Genes: nspC

3. Phenylacetate-CoA ligase (hydroxyphenylacetate), EC 6.2.1.-
   ATP + Coenzyme A + 4-Hydroxyphenylacetate -> AMP + Diphosphate + 4 Hydroxyphenylacetyl CoA C29H42N7O18P3S  (cytosol)
   Genes: PGN_RS01095

Genes: nspC, PGN_RS03400, PGN_RS01095